A KEGG organism pathway
Organism: Bradyrhizobium zaerense LLZ17
The steps and any description are KEGG's general ones. This genome's genes are matched to them by orthology.
Only part of this genome's gene assignments is listed here.

Reactions
* Pyruvate => (S)-2-Acetolactate. (S)-2-Acetolactate + CO2 <=> 2 Pyruvate (R00226, EC 2.2.1.6). Catalysed by acetolactate synthase I/III small subunit: ilvN (AB8Z38_33335).
* 2-Oxobutanoate => (S)-2-Aceto-2-hydroxybutanoate. Pyruvate + 2-Oxobutanoate <=> (S)-2-Aceto-2-hydroxybutanoate + CO2 (R08648, EC 2.2.1.6). Catalysed by acetolactate synthase I/III small subunit: ilvN.
* N-Acetyl-L-glutamate => N-Acetyl-L-glutamate 5-phosphate. ATP + N-Acetyl-L-glutamate <=> ADP + N-Acetyl-L-glutamate 5-phosphate (R02649, EC 2.7.2.8). Catalysed by acetylglutamate kinase: argB (AB8Z38_20340).
* N-Acetyl-L-glutamate 5-phosphate => N-Acetyl-L-glutamate 5-semialdehyde. N-Acetyl-L-glutamate 5-semialdehyde + Orthophosphate + NADP+ <=> N-Acetyl-L-glutamate 5-phosphate + NADPH + H+ (R03443, EC 1.2.1.38). Catalysed by N-acetyl-gamma-glutamyl-phosphate reductase: argC (AB8Z38_07625).
* 2-Oxoglutarate => Succinyl-CoA. 2-Oxoglutarate + CoA + NAD+ <=> Succinyl-CoA + CO2 + NADH + H+ (R08549, EC 1.2.1.105). Catalysed by dihydrolipoyl dehydrogenase: lpdA (AB8Z38_22340); 2-oxoglutarate dehydrogenase E2 component (dihydrolipoamide succinyltransferase): odhB (AB8Z38_22355).
* 2-Oxoadipate => Glutaryl-CoA. 2-Oxoadipate + CoA + NAD+ <=> Glutaryl-CoA + CO2 + NADH + H+ (R01933, EC 1.2.1.-). Catalysed by dihydrolipoyl dehydrogenase: lpdA; 2-oxoglutarate dehydrogenase E2 component (dihydrolipoamide succinyltransferase): odhB.
* Pyruvate => Acetyl-CoA. Pyruvate + CoA + NAD+ <=> Acetyl-CoA + CO2 + NADH + H+ (R00209, EC 1.2.1.104). Catalysed by dihydrolipoyl dehydrogenase: lpdA.
* 3-Methyl-2-oxobutanoic acid => 2-Methylpropanoyl-CoA. 3-Methyl-2-oxobutanoic acid + CoA + NAD+ <=> 2-Methylpropanoyl-CoA + CO2 + NADH + H+ (R01210, EC 1.2.1.25). Catalysed by dihydrolipoyl dehydrogenase: lpdA.
* (S)-3-Methyl-2-oxopentanoic acid => (S)-2-Methylbutanoyl-CoA. (S)-3-Methyl-2-oxopentanoic acid + CoA + NAD+ <=> (S)-2-Methylbutanoyl-CoA + CO2 + NADH + H+ (R03171, EC 1.2.1.25). Catalysed by dihydrolipoyl dehydrogenase: lpdA.
* 4-Methyl-2-oxopentanoate => 3-Methylbutanoyl-CoA. 4-Methyl-2-oxopentanoate + CoA + NAD+ <=> 3-Methylbutanoyl-CoA + CO2 + NADH + H+ (R01651, EC 1.2.1.25). Catalysed by dihydrolipoyl dehydrogenase: lpdA.
* L-Alanine <=> Pyruvate. L-Alanine + Glyoxylate <=> Pyruvate + Glycine (R00369, EC 2.6.1.44). Catalysed by alanine-glyoxylate transaminase / serine-glyoxylate transaminase / serine-pyruvate transaminase: AB8Z38_22030, AB8Z38_37120.

The pathway described above: 2-Oxocarboxylic acid metabolism - Bradyrhizobium zaerense LLZ17
KEGG pathway bral01210
Class: Pathway map

2-Oxocarboxylic acids, also called 2-oxo acids and alpha-keto acids, are the most elementary set of metabolites that includes pyruvate (2-oxopropanoate), 2-oxobutanoate, oxaloacetate (2-oxosuccinate) and 2-oxoglutarate. This diagram illustrates the architecture of chain extension and modification reaction modules for 2-oxocarboxylic acids. The chain extension module RM001 is a tricarboxylic pathway where acetyl-CoA derived carbon is used to extend the chain length by one. The chain modification modules RM002 (including RM032) and RM033, together with a reductive amination step (RC00006 or RC00036), generate basic and branched-chain amino acids, respectively. The modification module RM030 is used in the biosynthesis of glucosinolates, a class of plant secondary metabolites, for conversion to oxime followed by addition of thio-glucose moiety. Furthermore, the chain extension from 2-oxoadipate to 2-oxosuberate is followed by coenzyme B biosynthesis in methonogenic archaea.

Modules complete in this genome
* Citrate cycle, second carbon oxidation, 2-oxoglutarate => oxaloacetate (M00011)
